Reactions with no subsystem in an organism or community that the file does not name
Subsystem of SRR9220406.asm1 (Gibbons-Lab/2021_microbiome_course_data), a genome-scale metabolic model of an organism or community that the file does not name. It holds 55 reactions and 49 genes.

reaction | equation | compartment | EC | gene rule | PMID
AALDH: Aryl alcohol dehydrogenase | Nicotinamide adenine dinucleotide - reduced + Phenylacetaldehyde ⇌ Nicotinamide adenine dinucleotide + Phenylethyl alcohol | cytosol | - | k141_34_16 | -
ACOAD4: Acyl-CoA dehydrogenase (decanoyl-CoA) | Decanoyl-CoA (n-C10:0CoA) + Nicotinamide adenine dinucleotide → Trans-Dec-2-enoyl-CoA + H+ + Nicotinamide adenine dinucleotide - reduced | cytosol | 1.3.99.3 | k141_180_6 | -
ACOAD5: Acyl-CoA dehydrogenase (dodecanoyl-CoA) | Dodecanoyl-CoA (n-C12:0CoA) + Nicotinamide adenine dinucleotide → Trans-Dodec-2-enoyl-CoA + H+ + Nicotinamide adenine dinucleotide - reduced | cytosol | - | k141_180_6 | -
ACONTa_1: Aconitase I | Citrate ⇌ Cis-Aconitate + H2O | cytosol | - | k141_194_142 | -
ACONTb_1: Aconitase II | Cis-Aconitate + H2O ⇌ Isocitrate | cytosol | - | k141_194_142 | -
ADSELR: Phosphoadenylyl selenate reductase  thioredoxin | 3'-Phosphoadenylylselenate + Reduced thioredoxin → 2 H+ + Adenosine 3',5'-bisphosphate + Selenite + Oxidized thioredoxin | cytosol | - | k141_113_15 or k141_155_14 or k141_31_6 | -
AIRCra: Phosphoribosylaminoimidazole carboxylase | 5-amino-1-(5-phospho-D-ribosyl)imidazole + ATP + CO2 + H2O → 5-Carboxyamino-1-(5-phospho-D-ribosyl)imidazole + ADP + 2 H+ + Phosphate | cytosol | - | k141_109_11 | -
AIRCrb: Phosphoribosylaminoimidazole carboxymutase | 5-Carboxyamino-1-(5-phospho-D-ribosyl)imidazole → 5-amino-1-(5-phospho-D-ribosyl)imidazole-4-carboxylate | cytosol | - | k141_109_12 | -
ANSN: Anthranilate synthase (NH3) | Chorismate + Ammonia → Anthranilate + H2O + Pyruvate | cytosol | - | k141_21_11 and k141_62_191 | -
ACLSa_1: Pyruvate acetaldehydetransferase (decarboxylating) | 2 H+ + Pyruvate + Thiamine diphosphate → 2-(alpha-Hydroxyethyl)thiamine diphosphate + CO2 | cytosol | - | k141_113_4 and k141_194_105 and k141_81_24 | -
ACHBS2: 2-aceto-2-hydroxybutanoate synthase | 2-(alpha-Hydroxyethyl)thiamine diphosphate + 2-Oxobutanoate → (S)-2-Aceto-2-hydroxybutanoate + H+ + Thiamine diphosphate | cytosol | - | k141_113_4 and k141_194_105 and k141_81_24 | -
PDC | 2-(alpha-Hydroxyethyl)thiamine diphosphate ⇌ Acetaldehyde + Thiamine diphosphate | cytosol | - | - | -
Growth: Biomass reaction | 0.000223 10-Formyltetrahydrofolate + 0.513689 L-Alanine + 0.000223 S-Adenosyl-L-methionine + 0.295792 L-Arginine + 0.241055 L-Asparagine + 0.241055 L-Aspartate + 54.1248 ATP + 0.005205 Calcium + 0.005205 Chloride + 0.000576 Coenzyme A + 0.0001 Co2+ + 0.133508 CTP + 0.000709 Copper + 0.09158 L-Cysteine + 0.026166 DATP + 0.027017 DCTP + 0.027017 DGTP + 0.026166 DTTP + 0.000223 Flavin adenine dinucleotide oxidized + 0.006715 Fe2+ + 0.007808 Iron (Fe3+) + 0.26316 L-Glutamine + 0.26316 L-Glutamate + 0.612638 Glycine + 0.215096 GTP + 48.6015 H2O + 0.094738 L-Histidine + 0.290529 L-Isoleucine + 0.195193 Potassium + 0.450531 L-Leucine + 0.343161 L-Lysine + 0.153686 L-Methionine + 0.008675 Magnesium + 0.000223 5,10-Methylenetetrahydrofolate + 0.000691 Manganese + 0.0001 Menaquinol 8 + 0.001831 Nicotinamide adenine dinucleotide + 0.000447 Nicotinamide adenine dinucleotide phosphate + 0.185265 L-Phenylalanine + 0.221055 L-Proline + 0.000223 Pyridoxal 5'-phosphate + 0.000223 Riboflavin C17H20N4O6 + 0.215792 L-Serine + 0.004338 Sulfate + 0.000223 5,6,7,8-Tetrahydrofolate + 0.000223 Thiamine diphosphate + 0.253687 L-Threonine + 0.056843 L-Tryptophan + 0.137896 L-Tyrosine + 0.1 Undecaprenyl-diphospho-N-acetylmuramoyl-(N-acetylglucosamine)-L-ala-D-glu-meso-2,6-diaminopimeloyl-D-ala-D-ala + 0.144104 UTP + 0.423162 L-Valine + 0.000341 Zinc → 53.95 ADP + 53.95 H+ + 53.9457 Phosphate + 0.773903 Diphosphate | cytosol | - | - | -
ACLSb_1: Acetolactate synthase | 2-(alpha-Hydroxyethyl)thiamine diphosphate + Pyruvate → (S)-2-Acetolactate + H+ + Thiamine diphosphate | cytosol | - | k141_113_4 and k141_194_105 and k141_81_24 | -
ALAD_L2: L-alanine dehydrogenase | 2 H+ + Nicotinamide adenine dinucleotide - reduced + Ammonia + Pyruvate → L-Alanine + H2O + Nicotinamide adenine dinucleotide | cytosol | - | k141_17_9 | -
ASNN_1: L-asparaginase | L-Asparagine + H2O → L-Aspartate + H+ + Ammonia | cytosol | - | k141_152_27 | -
ASPO5_2: L-aspartate oxidase (deaminating; oxaloacetate) | L-Aspartate + H2O + O2 → Hydrogen peroxide + H+ + Ammonia + Oxaloacetate | cytosol | - | k141_1_126 | -
CATpp: Catalase  periplasm | 2 Hydrogen peroxide → 2 H2O + O2 | periplasm | - | k141_139_121 | -
CBMK4: Carbamate kinase | ATP + CO2 + Ammonia → ADP + Carbamoyl phosphate + H+ | cytosol | - | k141_109_10 | -
CTPS1_2: CTP synthase (NH3) | ATP + Ammonia + UTP → ADP + CTP + H+ + Phosphate | cytosol | - | k141_106_216 | -
CYNTAH_1: Cyanate aminohydrolase | Cyanate + 2 H+ + Bicarbonate → 2 CO2 + Ammonia | cytosol | - | k141_187_147 | -
DHMPTRx: Dihydromonapterin reductase | Dihydromonapterin + H+ + Nicotinamide adenine dinucleotide - reduced → Nicotinamide adenine dinucleotide + Tetrahydromonapterin | cytosol | - | k141_172_6 | -
DHPPDA_2: Diaminohydroxyphosphoribosylaminopyrimidine deaminase | 2 5 Diamino 6 hydroxy 4 5 phosphoribosylamino pyrimidine + H2O → 5-Amino-6-(5'-phosphoribosylamino)uracil + Ammonia | cytosol | - | k141_187_80 | -
FGFT | N2-Formyl-N1-(5-phospho-D-ribosyl)glycinamide + 2 H+ + 5,6,7,8-Tetrahydrofolate → N1-(5-Phospho-D-ribosyl)glycinamide + H2O + 5,10-Methenyltetrahydrofolate | cytosol | - | k141_134_8 or k141_139_238 | -
FLDR: Flavodoxin reductase (NADPH) | Flavodoxin (oxidized) - obsolete + H+ + Nicotinamide adenine dinucleotide phosphate - reduced → Flavodoxin (reduced) - obsolete + Nicotinamide adenine dinucleotide phosphate | cytosol | 1.19.1.1 | (k141_106_90 and k141_92_91) or (k141_213_61 and k141_92_91) | -
H2CO3D2: Carboxylic acid dissociation | H+ + Bicarbonate ⇌ Carbonic acid | cytosol | - | none (spontaneous) | -
HISTDa_1: Histidinol dehydrogenase | L-Histidinol + Nicotinamide adenine dinucleotide → 2 H+ + L-Histidinal + Nicotinamide adenine dinucleotide - reduced | cytosol | - | k141_195_10 | -
HISTDb_1: Histidinal dehydrogenase | H2O + L-Histidinal + Nicotinamide adenine dinucleotide → H+ + L-Histidine + Nicotinamide adenine dinucleotide - reduced | cytosol | - | k141_195_10 | -
HMBS_1: Hydroxymethylbilane synthase | H2O + 4 Porphobilinogen → 4 H+ + Hydroxymethylbilane + 4 Ammonia | cytosol | - | k141_113_35 | -
MALLAC: Malolactic enzyme | H+ + L-Malate → CO2 + L-Lactate | cytosol | - | k141_34_15 | -
MECDPDH3_syn: 2C-methyl-D-erythritol 2,4 cyclodiphosphate dehydratase (FRDX) | 2-C-methyl-D-erythritol 2,4-cyclodiphosphate + 2 Reduced ferredoxin + H+ → 2 Oxidized ferredoxin + 1-hydroxy-2-methyl-2-(E)-butenyl 4-diphosphate + H2O | cytosol | - | k141_1_67 | -
NADHPO: NADH peroxidase | Hydrogen peroxide + H+ + Nicotinamide adenine dinucleotide - reduced → 2 H2O + Nicotinamide adenine dinucleotide | cytosol | 1.11.1.1 | k141_106_289 or (k141_213_126 and k141_213_127) | -
NOX: NADH oxidase | H+ + Nicotinamide adenine dinucleotide - reduced + O2 → Hydrogen peroxide + Nicotinamide adenine dinucleotide | cytosol | 1.6.3.1, 1.6.3.3 | k141_106_289 or k141_213_126 | -
PPTHpp: Phosphonate hydrogenase (periplasm) | H2O + Phosphonate → Hydrogen + Phosphate | periplasm | - | k141_187_111 | -
PREN: Prenyl transferase | Farnesyl diphosphate + 4 Isopentenyl diphosphate → All-trans-Heptaprenyl diphosphate + 4 Diphosphate | cytosol | - | k141_168_170 | -
THRD_L_1: L-threonine deaminase | L-Threonine → 2-Oxobutanoate + H+ + Ammonia | cytosol | - | k141_113_8 | -
TMDK2: Thymidine kinase GTPThymidine | GTP + Thymidine → DTMP + GDP + H+ | cytosol | - | k141_114_7 | -
TRPS3_1: Tryptophan synthase | C'-(3-Indolyl)-glycerol 3-phosphate → Glyceraldehyde 3-phosphate + Indole | cytosol | - | k141_21_7 and k141_21_8 | -
TRPS2_1: Tryptophan synthase | Indole + L-Serine ⇌ H2O + L-Tryptophan | cytosol | - | k141_21_7 and k141_21_8 | -
araphe3: Aromatic amino acid aminotransferase phenylalanine | Indolepyruvate + L-Phenylalanine ⇌ Phenylpyruvate + L-Tryptophan | cytosol | - | k141_213_132 | -
araphe1: Aromatic amino acid aminotransferase phenylalanine | 4-Methyl-2-oxopentanoate + L-Phenylalanine ⇌ L-Leucine + Phenylpyruvate | cytosol | - | k141_213_132 | -
aratry1: Aromatic amino acid aminotransferase tryptophan | 4-Methyl-2-oxopentanoate + L-Tryptophan ⇌ Indolepyruvate + L-Leucine | cytosol | - | k141_213_132 | -
aratry2: Aromatic amino acid aminotransferase tryptophan | (S)-3-Methyl-2-oxopentanoate + L-Tryptophan ⇌ L-Isoleucine + Indolepyruvate | cytosol | - | k141_213_132 | -
araphe2: Aromatic amino acid aminotransferase phenylalanine | (S)-3-Methyl-2-oxopentanoate + L-Phenylalanine ⇌ L-Isoleucine + Phenylpyruvate | cytosol | - | k141_213_132 | -
aratyr2: Aromatic amino acid aminotransferase tyrosine | (S)-3-Methyl-2-oxopentanoate + L-Tyrosine ⇌ 3-(4-Hydroxyphenyl)pyruvate + L-Isoleucine | cytosol | - | k141_213_132 | -
aratyr1: Aromatic amino acid aminotransferase tyrosine | 4-Methyl-2-oxopentanoate + L-Tyrosine ⇌ 3-(4-Hydroxyphenyl)pyruvate + L-Leucine | cytosol | - | k141_213_132 | -
aratyr3: Aromatic amino acid aminotransferase tyrosine | Phenylpyruvate + L-Tyrosine ⇌ 3-(4-Hydroxyphenyl)pyruvate + L-Phenylalanine | cytosol | - | k141_213_132 | -
aratyr4: Aromatic amino acid aminotransferase tyrosine | Indolepyruvate + L-Tyrosine ⇌ 3-(4-Hydroxyphenyl)pyruvate + L-Tryptophan | cytosol | - | k141_213_132 | -
ADSELR2: Phosphoadenylyl selenate reductase  glutaredoxin | 3'-Phosphoadenylylselenate + Glutaredoxin (reduced) → Glutaredoxin (oxidized) + 2 H+ + Adenosine 3',5'-bisphosphate + Selenite | cytosol | - | k141_137_44 | -
GRXR: Glutaredoxin reductase | Glutaredoxin (oxidized) + 2 Reduced glutathione → Glutaredoxin (reduced) + Oxidized glutathione | cytosol | 1.8.4.2 | k141_137_44 or k141_139_44 or k141_152_50 or k141_157_22 | -
GLNS_1: Glutamine synthetase | ATP + L-Glutamate + Ammonia → ADP + L-Glutamine + Phosphate | cytosol | - | k141_181_4 | -
GLUN_1: Glutaminase | L-Glutamine + H2O → L-Glutamate + H+ + Ammonia | cytosol | - | k141_143_23 | -
GLUTRS_2: Glutamyl tRNA synthetase | ATP + L-Glutamate + TRNA (Glu) → AMP + L-Glutamyl-tRNA(Glu) + Diphosphate | cytosol | - | k141_81_1 | -
GOR1: Glycine oxidoreductase (NADH) | Glyoxylate + 2 H+ + Nicotinamide adenine dinucleotide - reduced + Ammonia → Glycine + H2O + Nicotinamide adenine dinucleotide | cytosol | - | k141_17_9 | -
GOX: Glycine oxidase | Glycine + H2O + O2 → Glyoxylate + Hydrogen peroxide + H+ + Ammonia | cytosol | - | k141_46_17 | -